One subsystem of AGORA2 Streptococcus pneumoniae 2081685, a genome-scale metabolic model of Streptococcus pneumoniae 2081685, version 2.01: 3 reactions and 1 gene.

1. Myo-Inositol 1-Phosphatase, EC 3.1.3.25
   H2O + 1D-myo-inositol 1-phosphate(2-) → myo-inositol + phosphate  (cytosol)
   Genes: AMCSP10_RS09120
   Rhea 27673; KEGG R01185; MetaNetX MNXR101570

2. Myo-Inositol 3-Phosphatase, EC 3.1.3.25
   H2O + 1D-myo-inositol 3-phosphate(2-) → myo-inositol + phosphate  (cytosol)
   Genes: AMCSP10_RS09120
   Rhea 30742; KEGG R01187; MetaNetX MNXR101574

3. Myo-Inositol 4-Phosphatase, EC 3.1.3.25
   H2O + 1D-myo-inositol 4-phosphate(2-) → myo-inositol + phosphate  (cytosol)
   Genes: AMCSP10_RS09120
   Rhea 30738; KEGG R01186; MetaNetX MNXR101579

Subsystem: Inositol phosphate metabolism